Histidine metabolism in Escherichia coli (strain 'clone D i14')
Subsystem of Path2Models BMID000000142665, a genome-scale metabolic model of Escherichia coli (strain 'clone D i14'). It holds 10 reactions and 8 genes.
The model assigns no subsystems; reactions are grouped by the KEGG pathway of their KEGG reaction, so a group may be only a fragment of its pathway. Arrows are two-way because the pipeline did not curate directions.

1. 1-(5-phospho-D-ribosyl)-ATP:diphosphate phospho-alpha-D-ribosyl-transferase, EC 2.4.2.17
   ATP + 5-phosphoribosyl diphosphate <-> diphosphate(3-) + 1-(5-phospho-D-ribosyl)-ATP  (intracellular)
   Genes: i14_2346

2. Phosphoribosyl-ATP pyrophosphohydrolase, EC 3.6.1.31
   H(+) + diphosphate(3-) + 1-(5-phosphoribosyl)-5'-AMP <-> 1-(5-phospho-D-ribosyl)-ATP + H2O  (intracellular)
   Genes: i14_2353

3. 5-Amino-2-oxopentanoate:2-oxoglutarate aminotransferase, EC 2.6.1.9
   3-(imidazol-4-yl)-2-oxopropyl phosphate(2-) + L-glutamate <-> L-histidinol phosphate(1-) + 2-oxoglutarate  (intracellular)
   Genes: i14_2348

4. L-Histidinol-phosphate phosphohydrolase, EC 3.1.3.15
   L-histidinol(1+) + phosphate <-> L-histidinol phosphate(1-) + H2O  (intracellular)
   Genes: i14_2349

5. D-erythro-1-(Imidazol-4-yl)glycerol 3-phosphate hydro-lyase, EC 4.2.1.19
   3-(imidazol-4-yl)-2-oxopropyl phosphate(2-) + H2O <-> D-erythro-1-(imidazol-4-yl)glycerol 3-phosphate(2-)  (intracellular)
   Genes: i14_2349

6. R04558, EC 2.4.2.-, 4.1.3.-
   H(+) + D-erythro-1-(imidazol-4-yl)glycerol 3-phosphate(2-) + 5-amino-1-(5-phospho-D-ribosyl)imidazole-4-carboxamide(2-) + L-glutamate <-> 5-[(5-phospho-1-deoxy-D-ribulos-1-ylimino)methylamino]-1-(5-phospho-D-ribosyl)imidazole-4-carboxamide + L-glutamine zwitterion  (intracellular)
   Genes: i14_2352 or i14_2350

7. N-(5'-Phospho-D-ribosylformimino)-5-amino-1- (5''-phospho-D-ribosyl)-4-imidazolecarboxamide ketol-isomerase, EC 5.3.1.16
   1-(5-phospho-D-ribosyl)-5-[(5-phospho-D-ribosylamino)methylideneamino]imidazole-4-carboxamide(4-) <-> 5-[(5-phospho-1-deoxy-D-ribulos-1-ylimino)methylamino]-1-(5-phospho-D-ribosyl)imidazole-4-carboxamide  (intracellular)
   Genes: i14_2351

8. 1-(5-phospho-D-ribosyl)-AMP 1,6-hydrolase, EC 3.5.4.19
   1-(5-phospho-D-ribosyl)-5-[(5-phospho-D-ribosylamino)methylideneamino]imidazole-4-carboxamide(4-) <-> 1-(5-phosphoribosyl)-5'-AMP + H2O  (intracellular)
   Genes: i14_2353

9. L-histidinal:NAD+ oxidoreductase, EC 1.1.1.23
   H2O + L-histidinal + NAD(+) <-> 2 H(+) + NADH(2-) + L-histidine zwitterion  (intracellular)
   Genes: i14_2347

10. L-Histidinol:NAD+ oxidoreductase, EC 1.1.1.23
   H(+) + NADH(2-) + L-histidinal <-> L-histidinol(1+) + NAD(+)  (intracellular)
   Genes: i14_2347

Genes: i14_2346, i14_2347, i14_2349, i14_2348, i14_2351, i14_2353, i14_2352, i14_2350